EMBL GEMs Bacillus andreraoultii: Transport, Inner Membrane
Organism: Bacillus andreraoultii
77 reactions and 41 genes.
The model file names no subsystems; reactions are grouped by the subsystem or pathway that their identifiers have in BiGG, VMH, KEGG or MetaCyc, so a group may be only a fragment of its pathway.

- 2-dodecanoyl-sn-glycerol 3-phosphate [periplasm] → 2-dodecanoyl-sn-glycerol 3-phosphate [cytosol]. 2-Acyl-sn-glycero-3-phosphatidate (n-C12:0) transporter via facilitated diffusion (periplasm), no gene assigned.
- 2-hexadecanoyl-sn-glycerol 3-phosphate [periplasm] → 2-hexadecanoyl-sn-glycerol 3-phosphate [cytosol]. 2-Acyl-sn-glycero-3-phosphatidate (n-C16:0) transporter via facilitated diffusion (periplasm), no gene assigned.
- 2-hexadec-9-enoyl-sn-glycerol 3-phosphate [periplasm] → 2-hexadec-9-enoyl-sn-glycerol 3-phosphate [cytosol]. 2-Acyl-sn-glycero-3-phosphatidate (n-C16:1) transporter via facilitated diffusion (periplasm), no gene assigned.
- 2-octadecanoyl-sn-glycerol 3-phosphate [periplasm] → 2-octadecanoyl-sn-glycerol 3-phosphate [cytosol]. 2-Acyl-sn-glycero-3-phosphatidate (n-C18:0) transporter via facilitated diffusion (periplasm), no gene assigned.
- 2-octadec-11-enoyl-sn-glycerol 3-phosphate [periplasm] → 2-octadec-11-enoyl-sn-glycerol 3-phosphate [cytosol]. 2-Acyl-sn-glycero-3-phosphatidate (n-C18:1) transporter via facilitated diffusion (periplasm), no gene assigned.
- 2-Acyl-sn-glycero-3-phosphoethanolamine (n-C12:0) [periplasm] → 2-Acyl-sn-glycero-3-phosphoethanolamine (n-C12:0) [cytosol]. 2-Acyl-sn-glycero-3-phosphoethanolamine (n-C12:0) transporter via facilitated diffusion (periplasm), no gene assigned.
- 2-Acyl-sn-glycero-3-phosphoethanolamine (n-C14:1) [periplasm] → 2-Acyl-sn-glycero-3-phosphoethanolamine (n-C14:1) [cytosol]. 2-Acyl-sn-glycero-3-phosphoethanolamine (n-C14:1) transporter via facilitated diffusion (periplasm), no gene assigned.
- 2-Acyl-sn-glycero-3-phosphoethanolamine (n-C16:0) [periplasm] → 2-Acyl-sn-glycero-3-phosphoethanolamine (n-C16:0) [cytosol]. 2-Acyl-sn-glycero-3-phosphoethanolamine (n-C16:0) transporter via facilitated diffusion (periplasm), no gene assigned.
- 2-Acyl-sn-glycero-3-phosphoethanolamine (n-C16:1) [periplasm] → 2-Acyl-sn-glycero-3-phosphoethanolamine (n-C16:1) [cytosol]. 2-Acyl-sn-glycero-3-phosphoethanolamine (n-C16:1) transporter via facilitated diffusion (periplasm), no gene assigned.
- 2-Acyl-sn-glycero-3-phosphoethanolamine (n-C18:0) [periplasm] → 2-Acyl-sn-glycero-3-phosphoethanolamine (n-C18:0) [cytosol]. 2-Acyl-sn-glycero-3-phosphoethanolamine (n-C18:0) transporter via facilitated diffusion (periplasm), no gene assigned.
- 2-Acyl-sn-glycero-3-phosphoglycerol (n-C18:1) [periplasm] → 2-Acyl-sn-glycero-3-phosphoglycerol (n-C18:1) [cytosol]. 2-Acyl-sn-glycero-3-phosphoglycerol (n-C18:1) transporter via facilitated diffusion (periplasm), no gene assigned.
- H+ [periplasm] + 4-Hydroxyphenylacetate [periplasm] → H+ [cytosol] + 4-Hydroxyphenylacetate [cytosol]. 4 hydroxyphenylacetate transport in via proton symport periplasm, encoded by WP_033827695.1.
- Acetoacetate [periplasm] + H+ [periplasm] ⇌ Acetoacetate [cytosol] + H+ [cytosol]. Acetoacetate transport via proton symport  (periplasm), encoded by WP_033826942.1.
- Phosphoenolpyruvate [cytosol] + N-Acetylmuramate [periplasm] → N-acetylmuramate 6-phosphate [cytosol] + Pyruvate [cytosol]. N-acetylmuramate transport via PEP:Pyr PTS (periplasm), no gene assigned.
- L-Arabinose [cytosol] + H+ [periplasm] → H+ [cytosol] + L-Arabinose [periplasm]. L-arabinose transport via proton antiport (periplasm), encoded by WP_033828879.1.
- ATP [cytosol] + H2O [cytosol] + L-Arginine [periplasm] → ADP [cytosol] + L-Arginine [cytosol] + H+ [cytosol] + Phosphate [cytosol]. L-arginine transport via ABC system (periplasm) (EC 3.6.3.21), encoded by WP_033826785.1 and WP_033827928.1.
- Ornithine [cytosol] + L-Arginine [periplasm] ⇌ L-Arginine [cytosol] + Ornithine [periplasm]. Arginine/ornithine antiporter (periplasm), encoded by WP_033828163.1.
- Arsenite [cytosol] + Sodium [periplasm] → Sodium [cytosol] + Arsenite [periplasm]. Arsenite transporter via sodium antiport (periplasm), no gene assigned.
- H+ [periplasm] + Arsenate [periplasm] ⇌ Arsenate [cytosol] + H+ [cytosol]. Arsenate reversible transport via symport (periplasm), encoded by WP_033826535.1.
- L-Aspartate [periplasm] + H+ [periplasm] → L-Aspartate [cytosol] + H+ [cytosol]. L-aspartate transport in via proton symport (periplasm), encoded by WP_033826553.1 or WP_042337997.1.
- ATP [cytosol] + H2O [cytosol] + Butanesulfonate [periplasm] → ADP [cytosol] + Butanesulfonate [cytosol] + H+ [cytosol] + Phosphate [cytosol]. Butanesulfonate transport via ABC system (periplasm), encoded by WP_033826799.1 and WP_033826800.1 and WP_033826801.1.
- Butyrate (n-C4:0) [periplasm] + H+ [periplasm] ⇌ Butyrate (n-C4:0) [cytosol] + H+ [cytosol]. Butyrate transport via proton symport, reversible (periplasm), encoded by WP_033826942.1.
- CO2 [periplasm] ⇌ CO2 [cytosol]. CO2 transporter via diffusion (periplasm), spontaneous (no gene).
- ATP [cytosol] + L-Cysteine [cytosol] + H2O [cytosol] → ADP [cytosol] + H+ [cytosol] + Phosphate [cytosol] + L-Cysteine [periplasm]. L-cysteine export via ABC system (cytoplasm to periplasm) (EC 3.6.3.21), encoded by WP_033826434.1 and WP_033826435.1.
- L-Cysteine [cytosol] → L-Cysteine [periplasm]. L-cysteine export via facilitated transport, encoded by WP_042337555.1.
- H+ [periplasm] + D Arabinose [cytosol] → H+ [cytosol] + D Arabinose [periplasm]. D-arabinose transport via proton antiport (periplasm), encoded by WP_033828879.1 or WP_033829709.1.
- ATP [cytosol] + H2O [cytosol] + Ethanesulfonate [periplasm] → ADP [cytosol] + Ethanesulfonate [cytosol] + H+ [cytosol] + Phosphate [cytosol]. Ethanesulfonate transport via ABC system (periplasm), encoded by WP_033826799.1 and WP_033826800.1 and WP_033826801.1.
- Ethanol [periplasm] ⇌ Ethanol [cytosol]. Ethanol reversible transport via diffusion (periplasm), spontaneous (no gene).
- ATP [cytosol] + Coenzyme A [cytosol] + H+ [periplasm] + 3-Methylbutanoic acid [periplasm] → AMP [cytosol] + H+ [cytosol] + Diphosphate [cytosol] + Isovaleryl-CoA [cytosol]. Fatty-acid--CoA ligase (isovalerate transport via vectoral Co-A coupling), no gene assigned.
- Phosphoenolpyruvate [cytosol] + D-Fructose [periplasm] → D-Fructose 1-phosphate [cytosol] + Pyruvate [cytosol]. D-fructose transport via PEP:Pyr PTS (periplasm), no gene assigned.
- D-Gluconate [periplasm] + H+ [periplasm] ⇌ D-Gluconate [cytosol] + H+ [cytosol]. D-gluconate transport via proton symport, reversible (periplasm), encoded by WP_033829404.1.
- L-Glutamate [periplasm] + H+ [periplasm] ⇌ L-Glutamate [cytosol] + H+ [cytosol]. L-glutamate transport via proton symport, reversible (periplasm), encoded by WP_033826553.1 or WP_042337997.1.
- Glycerol [cytosol] ⇌ Glycerol [periplasm]. Glycerol transport via channel (periplasm), spontaneous (no gene).
- H2O [periplasm] ⇌ H2O [cytosol]. H2O transport via diffusion (periplasm), spontaneous (no gene).
- H+ [periplasm] + Hexanoate (n-C6:0) [periplasm] ⇌ H+ [cytosol] + Hexanoate (n-C6:0) [cytosol]. Hexanoate transport via proton symport, reversible (periplasm), encoded by WP_033826942.1.
- ATP [cytosol] + H2O [cytosol] + L-Histidine [periplasm] → ADP [cytosol] + H+ [cytosol] + L-Histidine [cytosol] + Phosphate [cytosol]. L-histidine transport via ABC system (periplasm) (EC 3.6.3.21), encoded by WP_033826785.1 and WP_033827928.1.
- H+ [periplasm] + L-Histidine [periplasm] ⇌ H+ [cytosol] + L-Histidine [cytosol]. L-histidine reversible transport via proton symport (periplasm), encoded by WP_033828693.1.
- ATP [cytosol] + H2O [cytosol] + Isethionic acid [periplasm] → ADP [cytosol] + H+ [cytosol] + Isethionic acid [cytosol] + Phosphate [cytosol]. Isethionate transport via ABC system (periplasm), encoded by WP_033826799.1 and WP_033826800.1 and WP_033826801.1.
- L-alanine-L-glutamate [periplasm] + H+ [periplasm] → L-alanine-L-glutamate [cytosol] + H+ [cytosol]. L-alanyl-L-glutamate transport in via proton symport (periplasm), encoded by WP_042337683.1.
- ATP [cytosol] + H2O [cytosol] + L-Leucine [periplasm] → ADP [cytosol] + H+ [cytosol] + L-Leucine [cytosol] + Phosphate [cytosol]. L-leucine transport via ABC system (periplasm), encoded by WP_033828141.1 and WP_033828143.1 and WP_033828144.1 and WP_082195219.1.
- ATP [cytosol] + H2O [cytosol] + L-Lysine [periplasm] → ADP [cytosol] + H+ [cytosol] + L-Lysine [cytosol] + Phosphate [cytosol]. L-lysine transport via ABC system (periplasm) (EC 3.6.3.21), encoded by WP_033826785.1 and WP_033827928.1.
- Melibiose [cytosol] + H+ [periplasm] → H+ [cytosol] + Melibiose [periplasm]. Melibiose transport in via antiport (periplasm), encoded by WP_033828879.1.
- Methanol [periplasm] ⇌ Methanol [cytosol]. Methanol reversible transport via diffusion (periplasm), spontaneous (no gene).
- ATP [cytosol] + H2O [cytosol] + Methanesulfonate [periplasm] → ADP [cytosol] + H+ [cytosol] + Methanesulfonate [cytosol] + Phosphate [cytosol]. Methanesulfonate transport via ABC system (periplasm), encoded by WP_033826799.1 and WP_033826800.1 and WP_033826801.1.
- ATP [cytosol] + H2O [cytosol] + 1,2-didodecanoyl-sn-glycerol 3-phosphate [cytosol] → ADP [cytosol] + H+ [cytosol] + Phosphate [cytosol] + 1,2-didodecanoyl-sn-glycerol 3-phosphate [periplasm]. Phosphatidate transport via ABC system (n-C12:0, periplasm), encoded by WP_033826418.1 or WP_033827970.1 or WP_033828233.1.
- ATP [cytosol] + H2O [cytosol] + 1,2-ditetradecanoyl-sn-glycerol 3-phosphate [cytosol] → ADP [cytosol] + H+ [cytosol] + Phosphate [cytosol] + 1,2-ditetradecanoyl-sn-glycerol 3-phosphate [periplasm]. Phosphatidate transport via ABC system (n-C14:0, periplasm), encoded by WP_033826418.1 or WP_033827970.1 or WP_033828233.1.
- ATP [cytosol] + H2O [cytosol] + 1,2-dihexadecanoyl-sn-glycerol 3-phosphate [cytosol] → ADP [cytosol] + H+ [cytosol] + Phosphate [cytosol] + 1,2-dihexadecanoyl-sn-glycerol 3-phosphate [periplasm]. Phosphatidate transport via ABC system (n-C16:0, periplasm), encoded by WP_033826418.1 or WP_033827970.1 or WP_033828233.1.
- ATP [cytosol] + H2O [cytosol] + 1,2-dihexadec-9-enoyl-sn-glycerol 3-phosphate [cytosol] → ADP [cytosol] + H+ [cytosol] + Phosphate [cytosol] + 1,2-dihexadec-9-enoyl-sn-glycerol 3-phosphate [periplasm]. Phosphatidate transport via ABC system (n-C16:1, periplasm), encoded by WP_033826418.1 or WP_033827970.1 or WP_033828233.1.
- ATP [cytosol] + H2O [cytosol] + 1,2-dioctadecanoyl-sn-glycerol 3-phosphate [cytosol] → ADP [cytosol] + H+ [cytosol] + Phosphate [cytosol] + 1,2-dioctadecanoyl-sn-glycerol 3-phosphate [periplasm]. Phosphatidate transport via ABC system (n-C18:0, periplasm), encoded by WP_033826418.1 or WP_033827970.1 or WP_033828233.1.
- ATP [cytosol] + H2O [cytosol] + 1,2-dioctadec-11-enoyl-sn-glycerol 3-phosphate [cytosol] → ADP [cytosol] + H+ [cytosol] + Phosphate [cytosol] + 1,2-dioctadec-11-enoyl-sn-glycerol 3-phosphate [periplasm]. Phosphatidate transport via ABC system (n-C18:1, periplasm), encoded by WP_033826418.1 or WP_033827970.1 or WP_033828233.1.
- Sodium [periplasm] + Phenylacetic acid [periplasm] ⇌ Sodium [cytosol] + Phenylacetic acid [cytosol]. Phenylacetic acid transport via sodium symport MSF, no gene assigned.
- ATP [cytosol] + H2O [cytosol] + Phosphatidylethanolamine (didodecanoyl, n-C12:0) [cytosol] → ADP [cytosol] + H+ [cytosol] + Phosphate [cytosol] + Phosphatidylethanolamine (didodecanoyl, n-C12:0) [periplasm]. Phosphatidylethanolamine transport via ABC system (n-C12:0, periplasm), encoded by WP_033826418.1 or WP_033827970.1 or WP_033828233.1 or WP_033828234.1.
- ATP [cytosol] + H2O [cytosol] + Phosphatidylethanolamine (ditetradecanoyl, n-C14:0) [cytosol] → ADP [cytosol] + H+ [cytosol] + Phosphate [cytosol] + Phosphatidylethanolamine (ditetradecanoyl, n-C14:0) [periplasm]. Phosphatidylethanolamine transport via ABC system (n-C14:0, periplasm), encoded by WP_033826418.1 or WP_033827970.1 or WP_033828233.1.
- ATP [cytosol] + H2O [cytosol] + Phosphatidylethanolamine (ditetradec-7-enoyl, n-C14:1) [cytosol] → ADP [cytosol] + H+ [cytosol] + Phosphate [cytosol] + Phosphatidylethanolamine (ditetradec-7-enoyl, n-C14:1) [periplasm]. Phosphatidylethanolamine transport via ABC system (n-C14:1, periplasm), encoded by WP_033826418.1 or WP_033827970.1 or WP_033828233.1.
- ATP [cytosol] + H2O [cytosol] + Phosphatidylethanolamine (dihexadecanoyl, n-C16:0) [cytosol] → ADP [cytosol] + H+ [cytosol] + Phosphate [cytosol] + Phosphatidylethanolamine (dihexadecanoyl, n-C16:0) [periplasm]. Phosphatidylethanolamine transport via ABC system (n-C16:0, periplasm), encoded by WP_033826418.1 or WP_033827970.1 or WP_033828233.1 or WP_033828234.1.
- ATP [cytosol] + H2O [cytosol] + Phosphatidylethanolamine (dihexadec-9enoyl, n-C16:1) [cytosol] → ADP [cytosol] + H+ [cytosol] + Phosphate [cytosol] + Phosphatidylethanolamine (dihexadec-9enoyl, n-C16:1) [periplasm]. Phosphatidylethanolamine transport via ABC system (n-C16:1, periplasm), encoded by WP_033826418.1 or WP_033827970.1 or WP_033828233.1 or WP_033828234.1.
- ATP [cytosol] + H2O [cytosol] + Phosphatidylethanolamine (dioctadecanoyl, n-C18:0) [cytosol] → ADP [cytosol] + H+ [cytosol] + Phosphate [cytosol] + Phosphatidylethanolamine (dioctadecanoyl, n-C18:0) [periplasm]. Phosphatidylethanolamine transport via ABC system (n-C18:0, periplasm), encoded by WP_033826418.1 or WP_033827970.1 or WP_033828233.1 or WP_033828234.1.
- ATP [cytosol] + H2O [cytosol] + Phosphatidylglycerol (dioctadec-11-enoyl, n-C18:1) [cytosol] → ADP [cytosol] + H+ [cytosol] + Phosphate [cytosol] + Phosphatidylglycerol (dioctadec-11-enoyl, n-C18:1) [periplasm]. Phosphatidylglycerol transport via ABC system (n-C18:1, periplasm), encoded by WP_033826418.1 or WP_033827970.1 or WP_033828233.1.
- ATP [cytosol] + H2O [cytosol] + Protoheme [cytosol] → ADP [cytosol] + H+ [cytosol] + Phosphate [cytosol] + Protoheme [periplasm]. Protoheme transport via ABC system (periplasm) (EC 3.6.3.41), encoded by WP_033828315.1 and WP_033828603.1 and WP_033828604.1.
- Sodium [periplasm] + (R)-Pantothenate [periplasm] → Sodium [cytosol] + (R)-Pantothenate [cytosol]. Pantothenate sodium symporter (periplasm), encoded by WP_033826998.1.
- Sodium [periplasm] + Propionate (n-C3:0) [periplasm] → Sodium [cytosol] + Propionate (n-C3:0) [cytosol]. Na+/Propionate symporter (periplasm), encoded by WP_033828758.1.
- H+ [periplasm] + Phenylpropanoate [periplasm] ⇌ H+ [cytosol] + Phenylpropanoate [cytosol]. 3-phenylpropionate transport via proton symport, reversible (periplasm), encoded by WP_033826904.1.
- Sodium [periplasm] + L-Proline [periplasm] → Sodium [cytosol] + L-Proline [cytosol]. Na+/Proline-L symporter (periplasm), encoded by WP_033828758.1.
- ATP [cytosol] + H2O [cytosol] + D-Ribose [periplasm] → ADP [cytosol] + H+ [cytosol] + Phosphate [cytosol] + D-Ribose [cytosol]. D-ribose transport via ABC system (periplasm) (EC 3.6.3.17), encoded by WP_033826990.1.
- H+ [periplasm] + L-Serine [periplasm] ⇌ H+ [cytosol] + L-Serine [cytosol]. L-serine reversible transport via proton symport (periplasm), encoded by WP_033828172.1.
- Sodium [periplasm] + L-Serine [periplasm] → Sodium [cytosol] + L-Serine [cytosol]. L-serine via sodium symport (periplasm), encoded by WP_033827667.1.
- H+ [periplasm] + Shikimate [periplasm] → H+ [cytosol] + Shikimate [cytosol]. Shikimate transport in via proton symport (periplasm), encoded by WP_033827430.1.
- Phosphoenolpyruvate [cytosol] + Sucrose [periplasm] → Pyruvate [cytosol] + Sucrose 6-phosphate [cytosol]. Sucrose transport via PEP:Pyr  (periplasm), encoded by WP_033829708.1.
- ATP [cytosol] + H2O [cytosol] + Sulfoacetate [periplasm] → ADP [cytosol] + H+ [cytosol] + Phosphate [cytosol] + Sulfoacetate [cytosol]. Sulfoacetate transport via ABC system (periplasm), encoded by WP_033826799.1 and WP_033826800.1 and WP_033826801.1.
- ATP [cytosol] + H2O [cytosol] + Taurine [periplasm] → ADP [cytosol] + H+ [cytosol] + Phosphate [cytosol] + Taurine [cytosol]. Taurine transport via ABC system (periplasm) (EC 3.6.3.36), encoded by WP_033826799.1 and WP_033826800.1 and WP_033826801.1.
- Sodium [periplasm] + L-Threonine [periplasm] → Sodium [cytosol] + L-Threonine [cytosol]. L-threonine  via sodium symport (periplasm), encoded by WP_033827667.1.
- H+ [periplasm] + L-Tyrosine [periplasm] ⇌ H+ [cytosol] + L-Tyrosine [cytosol]. L-tyrosine reversible transport via proton symport (periplasm), encoded by WP_033828693.1 or WP_042337828.1.
- H+ [periplasm] + Uracil [periplasm] → H+ [cytosol] + Uracil [cytosol]. Uracil transport in via proton symport (periplasm), encoded by WP_033827441.1.
- ATP [cytosol] + Reduced glutathione [cytosol] + H2O [cytosol] → ADP [cytosol] + H+ [cytosol] + Phosphate [cytosol] + Reduced glutathione [periplasm]. Glutathione export via ABC system (cytoplasm to periplasm), encoded by WP_033828994.1 or (WP_033826434.1 and WP_033826435.1).
- ATP [cytosol] + H2O [cytosol] + Reduced glutathione [periplasm] → ADP [cytosol] + Reduced glutathione [cytosol] + H+ [cytosol] + Phosphate [cytosol]. Reduced glutathione via ABC system (periplasm), no gene assigned.
- Lactose [cytosol] + H+ [periplasm] → H+ [cytosol] + Lactose [periplasm]. Lactose transport via proton aniport (periplasm), encoded by WP_033828879.1.
- H+ [periplasm] + Lactose [periplasm] ⇌ H+ [cytosol] + Lactose [cytosol]. Lactose transport via proton symport (periplasm), no gene assigned.

Genes: WP_033827695.1, WP_033826942.1, WP_033828879.1, WP_033826785.1, WP_033827928.1, WP_033828163.1, WP_033826535.1, WP_033826553.1, WP_042337997.1, WP_033826799.1, WP_033826800.1, WP_033826801.1, WP_033826434.1, WP_033826435.1, WP_042337555.1, WP_033829709.1, WP_033829404.1, WP_033828994.1, WP_033828693.1, WP_042337683.1, WP_033828141.1, WP_033828143.1, WP_033828144.1, WP_082195219.1, WP_033826418.1, WP_033827970.1, WP_033828233.1, WP_033828234.1, WP_033828315.1, WP_033828603.1, WP_033828604.1, WP_033826998.1, WP_033828758.1, WP_033826904.1, WP_033826990.1, WP_033828172.1, WP_033827667.1, WP_033827430.1, WP_033829708.1, WP_042337828.1, WP_033827441.1